Tryptophan synthesis in Campylobacter jejuni subsp. jejuni NCTC 11168 = ATCC 700819
Subsystem of Campylobacter_jejuni_subsp._jejuni_NCTC_11168_SEED_model (yw595/SEED), a genome-scale metabolic model of Campylobacter jejuni subsp. jejuni NCTC 11168 = ATCC 700819. It holds 9 reactions and 7 genes.

1. Chorismate pyruvate-lyase (amino-accepting), EC 4.1.3.27
   L-Glutamine + Chorismate → Pyruvate + L-Glutamate + H+ + Anthranilate  (cytosol)
   Genes: peg.314 and peg.315

2. N-(5-Phospho-D-ribosyl)anthranilate:pyrophosphate, EC 2.4.2.18
   Anthranilate + PRPP → PPi + N-5-phosphoribosyl-anthranilate  (cytosol)
   Genes: peg.315

3. N-(5-Phospho-beta-D-ribosyl)anthranilate ketol-isomerase, EC 5.3.1.24
   N-5-phosphoribosyl-anthranilate ⇌ 1-(2-carboxyphenylamino)-1-deoxyribulose 5-phosphate  (cytosol)
   Genes: peg.316

4. 1-(2-Carboxyphenylamino)-1-deoxy-D-ribulose-5-phosphate, EC 4.1.1.48
   H+ + 1-(2-carboxyphenylamino)-1-deoxyribulose 5-phosphate → H2O + CO2 + Indoleglycerol phosphate  (cytosol)
   Genes: peg.463

5. L-Serine hydro-lyase (adding indoleglycerol-phosphate), EC 4.2.1.20
   L-Serine + Indoleglycerol phosphate ⇌ H2O + L-Tryptophan + Glyceraldehyde3-phosphate  (cytosol)
   Genes: peg.317 and peg.318

6. L-Serine hydro-lyase (adding indoleglycerol-phosphate), EC 4.2.1.122, 4.2.1.20
   L-Serine + indol ⇌ H2O + L-Tryptophan  (cytosol)
   Genes: peg.317 and peg.318

7. (1S,2R)-1-C-(indol-3-yl)glycerol 3-phosphate, EC 4.2.1.20
   Indoleglycerol phosphate ⇌ Glyceraldehyde3-phosphate + indol  (cytosol)
   Genes: peg.317 and peg.318

8. N-(5'-Phospho-D-ribosylformimino)-5-amino-1-, EC 5.3.1.16
   phosphoribosylformiminoaicar-phosphate ⇌ phosphoribulosylformimino-AICAR-phosphate  (cytosol)
   Genes: peg.1507

9. Chorismate pyruvate-lyase (amino-accepting), EC 4.1.3.27
   NH3 + Chorismate → H2O + Pyruvate + H+ + Anthranilate  (cytosol)
   Genes: peg.314 and peg.315

Genes: peg.463, peg.317, peg.318, peg.314, peg.315, peg.1507, peg.316